Folate biosynthesis in an organism or community that the file does not name
Subsystem of SRR9206471.asm1 (Gibbons-Lab/2021_microbiome_course_data), a genome-scale metabolic model of an organism or community that the file does not name. It holds 6 reactions and 4 genes.
The model file names no subsystems; reactions are grouped by the subsystem or pathway that their identifiers have in BiGG, VMH, KEGG or MetaCyc, so a group may be only a fragment of its pathway.

reaction | equation | compartment | EC | gene rule | PMID
DACL | 4-aminobenzoate-glutamate + H2O + H+ <=> 4-Aminobenzoate + D-Glutamate | cytosol | - | - | -
DHPS: Dihydropteroate synthase | 2 Amino 4 hydroxy 6 hydroxymethyl 7 8 dihydropteridine + 4-Aminobenzoate => Dihydropteroate + H2O | cytosol | - | k141_132_29 | -
DHFOR: Dihydrofolate:NAD+ oxidoreductase | Folate + H+ + NADH => 7,8-Dihydrofolate + NAD+ | cytosol | 1.5.1.3 | k141_27_102 | -
DHNPA_1: Dihydroneopterin aldolase | Dihydroneopterin => 2 Amino 4 hydroxy 6 hydroxymethyl 7 8 dihydropteridine + Glycolaldehyde | cytosol | - | k141_27_197 or k141_72_11 | -
THFOR1: 5,6,7,8-Tetrahydrofolate:NAD+ oxidoreductase | Folate + 2 H+ + 2 NADH => 2 NAD+ + 5,6,7,8-Tetrahydrofolate | cytosol | 1.5.1.3 | k141_27_102 | -
THFOR2: 5,6,7,8-Tetrahydrofolate:NADP+ oxidoreductase | Folate + 2 H+ + 2 NADPH => 2 NADP+ + 5,6,7,8-Tetrahydrofolate | cytosol | 1.5.1.3 | k141_27_102 | -

Genes: k141_27_102, k141_27_197, k141_72_11, k141_132_29